One subsystem of Model Exported from COBRA Toolbox (emilpaulitz/PCM), a genome-scale metabolic model of an organism or community that the file does not name: 3 reactions and 2 genes.

reaction | equation | compartment | EC | gene rule | PMID
glutathione:hydrogen-peroxide oxidoreductase | Hydrogen peroxide + 2 Glutathione → 2 H2O, water + Glutathione disulfide | chloroplast | - | ATBay_0_4G38830 | -
superoxide:superoxide oxidoreductase | 2 H+, proton + 2 Superoxide → O2, oxygen + Hydrogen peroxide | chloroplast | 1.15.1.1 | ATBay_0_2G27640 | -
superoxide:superoxide oxidoreductase (reversible) | O2, oxygen + Hydrogen peroxide → 2 H+, proton + 2 Superoxide | chloroplast | 1.15.1.1 | ATBay_0_2G27640 | -

Genes: ATBay_0_4G38830, ATBay_0_2G27640

Subsystem: MetaCyc:reactive oxygen species degradation